One subsystem of SRR9275136.asm1 (Gibbons-Lab/2021_microbiome_course_data), a genome-scale metabolic model of an organism or community that the file does not name: 24 reactions and 26 genes.
The model file names no subsystems; reactions are grouped by the subsystem or pathway that their identifiers have in BiGG, VMH, KEGG or MetaCyc, so a group may be only a fragment of its pathway.

1. Alcohol dehydrogenase (ethanol, NADP), EC 1.1.1.1, 1.1.1.184, 1.1.1.2, 1.1.1.21, 1.1.1.71
   Ethanol + Nicotinamide adenine dinucleotide phosphate ⇌ Acetaldehyde + H+ + Nicotinamide adenine dinucleotide phosphate - reduced  (cytosol)
   Genes: k141_41_17 or k141_47_280

2. Enolase, EC 4.2.1.11
   D-Glycerate 2-phosphate ⇌ H2O + Phosphoenolpyruvate  (cytosol)
   Genes: k141_47_432

3. Pyruvate kinase, EC 2.7.1.40
   ADP + H+ + Phosphoenolpyruvate → ATP + Pyruvate  (cytosol)
   Genes: k141_47_466

4. L-lactate dehydrogenase, EC 1.1.1.27
   L-Lactate + Nicotinamide adenine dinucleotide ⇌ H+ + Nicotinamide adenine dinucleotide - reduced + Pyruvate  (cytosol)
   Genes: k141_36_145

5. Pyruvate dehydrogenase, EC 1.2.1.51, 1.2.4.1, 1.8.1.4, 2.3.1.12
   Coenzyme A + Nicotinamide adenine dinucleotide + Pyruvate → Acetyl-CoA + CO2 + Nicotinamide adenine dinucleotide - reduced  (cytosol)
   Genes: k141_28_61

6. Phosphoenolpyruvate synthase, EC 2.7.9.2
   ATP + H2O + Pyruvate → AMP + 2 H+ + Phosphoenolpyruvate + Phosphate  (cytosol)
   Genes: k141_46_182

7. Fructose-bisphosphate aldolase, EC 4.1.2.13
   D-Fructose 1,6-bisphosphate ⇌ Dihydroxyacetone phosphate + Glyceraldehyde 3-phosphate  (cytosol)
   Genes: k141_46_73

8. Triose-phosphate isomerase, EC 5.3.1.1
   Dihydroxyacetone phosphate ⇌ Glyceraldehyde 3-phosphate  (cytosol)
   Genes: k141_47_704 or k141_47_705

9. Glyceraldehyde-3-phosphate dehydrogenase, EC 1.2.1.12, 1.2.1.59
   Glyceraldehyde 3-phosphate + Nicotinamide adenine dinucleotide + Phosphate ⇌ 3-Phospho-D-glyceroyl phosphate + H+ + Nicotinamide adenine dinucleotide - reduced  (cytosol)
   Genes: k141_36_108

10. Glyceraldehyde-3-phosphate dehydrogenase (NAD(P)+) (phosphorylating), EC 1.2.1.13, 1.2.1.59
   3-Phospho-D-glyceroyl phosphate + H+ + Nicotinamide adenine dinucleotide phosphate - reduced → Glyceraldehyde 3-phosphate + Nicotinamide adenine dinucleotide phosphate + Phosphate  (cytosol)
   Genes: k141_36_108

11. Phosphoglycerate kinase, EC 2.7.2.3
   3-Phospho-D-glycerate + ATP ⇌ 3-Phospho-D-glyceroyl phosphate + ADP  (cytosol)
   Genes: k141_47_705

12. Fructose-bisphosphatase, EC 3.1.3.11
   D-Fructose 1,6-bisphosphate + H2O → D-Fructose 6-phosphate + Phosphate  (cytosol)
   Genes: k141_36_27 or k141_47_315

13. Glucose 6 phosphate isomerase, EC 5.3.1.9
   Beta D glucose 6 phosphate ⇌ D-Fructose 6-phosphate  (cytosol)
   Genes: k141_46_244

14. Glucose-6-phosphate isomerase, EC 5.3.1.9
   D-Glucose 6-phosphate ⇌ D-Fructose 6-phosphate  (cytosol)
   Genes: k141_46_244

15. Glucose-6-phosphateisomerase,glycosome
   Alpha-D-glucose 6 phosphate ⇌ D-Fructose 6-phosphate  (cytosol)
   Genes: k141_46_244

16. Glucose-1-phosphatase, EC 3.1.3.10
   D-Glucose 1-phosphate + H2O → D-Glucose + Phosphate  (cytosol)
   Genes: k141_28_21 or k141_36_27

17. Hexokinase (D-glucose:ATP), EC 2.7.1.1, 2.7.1.2
   ATP + D-Glucose → ADP + D-Glucose 6-phosphate + H+  (cytosol)
   Genes: k141_23_7 or k141_28_74 or k141_36_124 or k141_47_62

18. Glucose-6-phosphate phosphatase, EC 3.1.3.58, 3.1.3.9
   D-Glucose 6-phosphate + H2O → D-Glucose + Phosphate  (cytosol)
   Genes: k141_28_21 or k141_28_74 or k141_47_205

19. Glycine-cleavage complex, EC 1.8.1.4
   Dihydrolipolprotein H2S2X + Nicotinamide adenine dinucleotide → H+ + Lipoylprotein S2X + Nicotinamide adenine dinucleotide - reduced  (cytosol)
   Genes: k141_28_61 or k141_7_16

20. Glucose-1-phosphate adenylyltransferase, EC 2.7.7.27
   ATP + D-Glucose 1-phosphate + H+ → ADPglucose + Diphosphate  (cytosol)
   Genes: k141_47_565

21. Glucokinase/hexokinase (glc-A)
   ATP + Alpha D-glucose → ADP + Alpha-D-glucose 6 phosphate + H+  (cytosol)
   Genes: k141_47_62

22. Phosphoglycerate mutase, EC 5.4.2.1, 5.4.2.11, 5.4.2.12
   D-Glycerate 2-phosphate ⇌ 3-Phospho-D-glycerate  (cytosol)
   Genes: k141_47_125 or k141_47_546

23. 1,4-alpha-glucan branching enzyme (glycogen -> bglycogen), EC 2.4.1.18
   Glycogen C6H10O5 → Branching glycogen  (cytosol)
   Genes: k141_47_454

24. Glycogen debranching enzyme (bglycogen -> glycogen), EC 2.4.1.18
   Branching glycogen → Glycogen C6H10O5  (cytosol)
   Genes: k141_47_471

Genes: k141_41_17, k141_47_280, k141_47_432, k141_46_73, k141_36_27, k141_47_315, k141_28_21, k141_46_244, k141_28_74, k141_47_205, k141_36_108, k141_28_61, k141_7_16, k141_47_454, k141_47_471, k141_47_565, k141_47_62, k141_23_7, k141_36_124, k141_36_145, k141_47_705, k141_47_125, k141_47_546, k141_46_182, k141_47_466, k141_47_704

Subsystem: Glycolysis / Gluconeogenesis